One subsystem of Path2Models BMID000000140480, a genome-scale metabolic model of Streptococcus suis ST3: 2 reactions and 2 genes.
The model assigns no subsystems; reactions are grouped by the KEGG pathway of their KEGG reaction, so a group may be only a fragment of its pathway. Arrows are two-way because the pipeline did not curate directions.

1. 2-phenylacetamide amidohydrolase, EC 3.5.1.4
   H(+) + H2O + 2-phenylacetamide <-> H(+) + NH4(+) + phenylacetate  (intracellular)
   Genes: SSUST3_0312
   KEGG R02540

2. R05551, EC 3.5.1.4, 3.5.1.49
   H2O + acrylamide <-> acrylate + NH4(+)  (intracellular)
   Genes: SSUST3_0312 or MetaCyc_GHXD_334_MONOMER
   KEGG R05551

Subsystem: Styrene degradation